RAW264_7_v3 (chebaleksandr/MACROPHAGE_BI_2018): Valine
Organism: Mus musculus
26 reactions and 26 genes.

reaction | equation | compartment | EC | gene rule | PMID
Isoleucine transaminase | 2-Oxoglutarate + L-Isoleucine <-> (S)-3-Methyl-2-oxopentanoate + L-Glutamate | cytoplasm | 2.6.1.42 | Bcat1 | -
Leucine transaminase | 2-Oxoglutarate + L-Leucine <-> 4-Methyl-2-oxopentanoate + L-Glutamate | cytoplasm | 2.6.1.42, 2.6.1.6, 2.6.1.67 | Bcat1 | -
Valine transaminase | 2-Oxoglutarate + L-Valine <-> 3-Methyl-2-oxobutanoate + L-Glutamate | cytoplasm | 2.6.1.42, 2.6.1.6 | Bcat1 | -
Isoleucine transaminase  mitochondrial | 2-Oxoglutarate + L-Isoleucine <-> (S)-3-Methyl-2-oxopentanoate + L-Glutamate | mitochondrion | 2.6.1.42 | Bcat2 | -
2-oxoisovalerate dehydrogenase (acylating; 3-methyl-2-oxopentanoate), mitochondrial | (S)-3-Methyl-2-oxopentanoate + CoA + NAD+ -> 2-Methylbutanoyl-CoA + CO2 + NADH | mitochondrion | 1.2.1, 1.2.1.25 | (Dbt) and (Bckdhb and Bckdha) and (Dld) or (Dbt) and (Dld) and (Bckdhb and Bckdha) | -
2-methylacyl-coa dehydrogenase, trans-2-Methylbut-2-enoyl-CoA forming | 2-Methylbutanoyl-CoA + FAD -> trans-2-Methylbut-2-enoyl-CoA + FADH2 | mitochondrion | 1.3.99.3 | (Acadsb) or (Acadm) | -
Enoyl-coa hydratase, 3-Hydroxy-2-methylbutyryl-CoA forming | trans-2-Methylbut-2-enoyl-CoA + H2O <-> (S)-3-Hydroxy-2-methylbutyryl-CoA | mitochondrion | 4.2.1.17 | (Echs1) or (Hadha) and (Hadhb-ps) | -
(2S,3S)-3-hydroxy-2-methylbutanoyl-CoA:NAD+ oxidoreductase | (S)-3-Hydroxy-2-methylbutyryl-CoA + NAD+ <-> 2-Methyl-3-acetoacetyl-CoA + H+ + NADH | mitochondrion | 1.1.1.178, 1.1.1.35 | Hsd17b10 | -
Acetyl-CoA C-acyltransferase | 2-Methyl-3-acetoacetyl-CoA + CoA <-> Acetyl-CoA + Propanoyl-CoA | mitochondrion | 2.3.1.16, 2.3.1.9 | Acat1 | -
Propionyl-CoA carboxylase, mitochondrial | ATP + Bicarbonate + Propanoyl-CoA -> ADP + H+ + (S)-Methylmalonyl-CoA + Phosphate | mitochondrion | 6.4.1.3 | Pccb and Pcca | -
Methylmalonyl-CoA epimerase/racemase | (R)-Methylmalonyl-CoA <-> (S)-Methylmalonyl-CoA | mitochondrion | 5.1.99.1 | Mcee | -
Leucine transaminase  mitochondrial | 2-Oxoglutarate + L-Leucine <-> 4-Methyl-2-oxopentanoate + L-Glutamate | mitochondrion | 2.6.1.42, 2.6.1.6, 2.6.1.67 | Bcat2 | -
2-oxoisovalerate dehydrogenase (acylating; 4-methyl-2-oxopentaoate), mitochondrial | 4-Methyl-2-oxopentanoate + CoA + NAD+ -> CO2 + Isovaleryl-CoA + NADH | mitochondrion | 1.2.1, 1.2.1.25 | (Dbt) and (Bckdhb and Bckdha) and (Dld) or (Dbt) and (Dld) and (Bckdhb and Bckdha) | -
Isovaleryl-coa dehydrogenase | FAD + Isovaleryl-CoA -> 3-Methylbut-2-enoyl-CoA + FADH2 | mitochondrion | 1.3.8.4, 1.3.8.7, 1.3.99.10 | Ivd | -
Methylcrotonoyl-CoA carboxylase, mitochondrial | 3-Methylbut-2-enoyl-CoA + ATP + Bicarbonate <-> 3-Methylglutaconyl-CoA + ADP + H+ + Phosphate | mitochondrion | 6.4.1.4 | Mccc1 and Mccc2 | -
Methylglutaconyl-coa hydratase | 3-Methylglutaconyl-CoA + H2O <-> Hydroxymethylglutaryl-CoA | mitochondrion | 4.2.1.18 | Auh | -
VALTAm | 2-Oxoglutarate + L-Valine <-> 3-Methyl-2-oxobutanoate + L-Glutamate | mitochondrion | - | Bcat2 | -
2-oxoisovalerate dehydrogenase (acylating; 3-methyl-2-oxobutanoate), mitochondrial | 3-Methyl-2-oxobutanoate + CoA + NAD+ -> CO2 + Isobutyryl-CoA + NADH | mitochondrion | 1.2.1.25 | (Dbt) and (Bckdhb and Bckdha) and (Dld) or (Dbt) and (Dld) and (Bckdhb and Bckdha) | -
2-methylacyl-coa dehydrogenase, 2-Methylprop-2-enoyl-CoA forming | FAD + Isobutyryl-CoA -> 2-Methylprop-2-enoyl-CoA + FADH2 | mitochondrion | 1.3.8, 1.3.99.3 | (Acadm) or (Acad8) | -
Enoyl-coa hydratase, 3-Hydroxyisobutyryl-CoA forming | 2-Methylprop-2-enoyl-CoA + H2O <-> (S)-3-Hydroxyisobutyryl-CoA | mitochondrion | 4.2.1.17 | (Echs1) or (Hadha) and (Hadhb-ps) | -
3-hydroxyisobutyryl-CoA hydrolase, mitochondrial | (S)-3-Hydroxyisobutyryl-CoA + H2O -> 3-Hydroxy-2-methylpropanoate + CoA + H+ | mitochondrion | 3.1.2.4 | - | -
3-hydroxyisobutyrate dehydrogenase, mitochondrial | 3-Hydroxy-2-methylpropanoate + NAD+ <-> 2-Methyl-3-oxopropanoate + H+ + NADH | mitochondrion | 1.1.1.31 | Hibadh | -
Methylmalonate-semialdehyde dehydrogenase | 2-Methyl-3-oxopropanoate + CoA + NAD+ -> CO2 + NADH + Propanoyl-CoA | mitochondrion | 1.2.1.27 | Aldh6a1 | -
Malonate-semialdehyde dehydrogenase (acetylating), mitochondrial | 2-Methyl-3-oxopropanoate + CoA + NAD+ -> H+ + (R)-Methylmalonyl-CoA + NADH | mitochondrion | 1.2.1.18 | - | -
Methylmalonyl-CoA mutase | (R)-Methylmalonyl-CoA <-> Succinyl-CoA | mitochondrion | 5.4.99.2 | Mmut | -
3-oxoacid CoA-transferase | Acetoacetate + Succinyl-CoA <-> Acetoacetyl-CoA + Succinate | mitochondrion | 2.8.3.5 | (Oxct1) or (Oxct2b) | -

Genes: Acat1, Acadsb, Acadm, Ivd, Acad8, Echs1, Hadha, Hadhb-ps, Hsd17b10, Hibadh, Bcat1, Bcat2, Mccc1, Mccc2, Auh, Mcee, Mmut, Aldh6a1, Oxct1, Oxct2b, Dbt, Bckdhb, Bckdha, Dld, Pccb, Pcca